SRR9205927.asm1 (Gibbons-Lab/2021_microbiome_course_data): Amino acid metabolism: Valine, Leucine and Isoleucine biosynthesis
Organism: an organism or community that the file does not name
3 reactions and 3 genes.
The model file names no subsystems; reactions are grouped by the subsystem or pathway that their identifiers have in BiGG, VMH, KEGG or MetaCyc, so a group may be only a fragment of its pathway.

reaction | equation | compartment | EC | gene rule | PMID
Acetolactate synthase (step 2) | 2-(alpha-Hydroxyethyl)thiamine diphosphate + Pyruvate → (S)-2-Acetolactate + Thiamine diphosphate | cytosol | - | k141_23_58 or k141_25_30 | -
Ketol-acid reductoisomerase | (S)-2-Aceto-2-hydroxybutanoate → (R)-3-Hydroxy-3-methyl-2-oxopentanoate | cytosol | - | k141_23_61 | -
Ketol-acid reductoisomerase, (R)-2,3-Dihydroxy-3-methylpentanoate forming | (R)-3-Hydroxy-3-methyl-2-oxopentanoate + H+ + Nicotinamide adenine dinucleotide phosphate - reduced → (R)-2,3-Dihydroxy-3-methylpentanoate + Nicotinamide adenine dinucleotide phosphate | cytosol | - | k141_23_61 | -

Genes: k141_23_58, k141_25_30, k141_23_61